16bestgem Ectocarpus sp7: fatty acid beta-oxidation II (peroxisome)
Organism: Ectocarpus
5 reactions and 38 genes.

reaction | equation | compartment | EC | gene rule | PMID
2,3,4-saturated fatty acyl-CoA synthetase | a 2,3,4-saturated fatty acid + CoA + ATP -> a 2,3,4-saturated fatty acyl CoA + diphosphate + AMP | cytosol | - | (Ec_03_003710_1 and Ec_03_003740_1 and Ec_00_002940_1 and Ec_03_003740_2) or (Ec_03_003740_1 and Ec_00_002940_1 and Ec_03_003740_2) or (Ec_01_001560_1) or (Ec_12_008720_1) or (Ec_00_002940_1) or (Ec_03_003740_1 and Ec_03_003740_2) or (Ec_26_002720_1) or (Ec_03_003710_1) or (Ec_02_006430_1) | -
acyl-CoA oxidase | a 2,3,4-saturated fatty acyl CoA + dioxygen -> a (2E)-2-enoyl-CoA + hydrogen peroxide | cytosol | - | (Ec_22_002920_1) or (Ec_26_003940_1 and Ec_26_003940_2) or (Ec_26_004320_2 and Ec_26_004320_1) or (Ec_22_000330_1) or (Ec_26_003940_2) | -
enoyl-CoA hydratase | a (2E)-2-enoyl-CoA + H2O -> a 2,3,4-saturated (3S)-3-hydroxyacyl-CoA | cytosol | - | (Ec_16_003560_1) or (Ec_01_005510_1) or (Ec_19_004630_1) or (Ec_16_001250_1) or (Ec_14_006530_1 and Ec_14_006530_2) or (Ec_17_000320_1) or (Ec_14_003970_1) or (Ec_17_003190_1 and Ec_17_003190_2) or (Ec_27_000860_1) or (Ec_08_002280_1) or (Ec_27_003160_1) or (Ec_16_003560_1 and Ec_17_000320_1) or (Ec_20_003150_1) | -
(S)-3-hydroxyacyl-CoA:NAD+ oxidoreductase | a 2,3,4-saturated (3S)-3-hydroxyacyl-CoA + NAD+ -> a 2,3,4-saturated 3-oxoacyl-CoA + NADH + H+ | cytosol | - | (Ec_16_001250_1) or (Ec_18_002070_1) or (Ec_19_004630_1) or (Ec_19_005290_1) or (Ec_20_003790_1 and Ec_26_000920_1) or (Ec_14_006530_1 and Ec_14_006530_2) or (Ec_17_003190_1 and Ec_17_003190_2) or (Ec_01_008450_1) or (Ec_17_002410_1) or (Ec_09_002970_2 and Ec_09_002970_1) | -
2-methylacetoacetyl-CoA thiolase [misleading] | a 2,3,4-saturated 3-oxoacyl-CoA + CoA -> a 2,3,4-saturated fatty acyl CoA + acetyl-CoA | cytosol | - | (Ec_19_004630_1) or (Ec_26_003940_1 and Ec_26_003940_2) or (Ec_16_001250_1) or (Ec_24_000870_1) or (Ec_22_002850_1) or (Ec_09_002970_2 and Ec_09_002970_1) or (Ec_26_003940_2) | -

Genes: Ec_03_003710_1, Ec_03_003740_1, Ec_00_002940_1, Ec_03_003740_2, Ec_01_001560_1, Ec_12_008720_1, Ec_26_002720_1, Ec_02_006430_1, Ec_16_003560_1, Ec_01_005510_1, Ec_19_004630_1, Ec_16_001250_1, Ec_14_006530_1, Ec_14_006530_2, Ec_17_000320_1, Ec_14_003970_1, Ec_17_003190_1, Ec_17_003190_2, Ec_27_000860_1, Ec_08_002280_1, Ec_27_003160_1, Ec_20_003150_1, Ec_26_003940_1, Ec_26_003940_2, Ec_24_000870_1, Ec_22_002850_1, Ec_09_002970_2, Ec_09_002970_1, Ec_18_002070_1, Ec_19_005290_1, Ec_20_003790_1, Ec_26_000920_1, Ec_01_008450_1, Ec_17_002410_1, Ec_22_002920_1, Ec_26_004320_2, Ec_26_004320_1, Ec_22_000330_1